GCA_014931415.1 (dienerlab/2026_strain_course): diethylphosphate degradation
Organism: an organism or community that the file does not name
5 reactions and 8 genes.

1. Glycerone phosphate phosphohydrolase (alkaline optimum), EC 3.1.3.2, 3.1.3.1
   H2O + Glycerone-phosphate => Phosphate + Glycerone  (cytosol)
   Genes: CP063121_1_1285 or CP063121_1_1390 or CP063121_1_1600 or CP063121_1_227 or CP063121_1_358 or CP063121_1_365 or CP063121_1_434 or CP063121_1_895

2. thiamin monophosphate phosphohydrolase, EC 3.1.3.2, 3.1.3.1
   H2O + Thiamine phosphate => Phosphate + Thiamin  (cytosol)
   Genes: CP063121_1_1285 or CP063121_1_1390 or CP063121_1_1600 or CP063121_1_227 or CP063121_1_358 or CP063121_1_365 or CP063121_1_434 or CP063121_1_895

3. 4-Nitrophenyl phosphate phosphohydrolase, EC 3.1.3.2, 3.1.3.1
   H2O + 4-Nitrophenyl phosphate => Phosphate + PNP  (cytosol)
   Genes: CP063121_1_1285 or CP063121_1_1390 or CP063121_1_1600 or CP063121_1_227 or CP063121_1_358 or CP063121_1_365 or CP063121_1_434 or CP063121_1_895

4. 2-Amino-4-hydroxy-6-(erythro-1,2,3-trihydroxypropyl) dihydropteridine triphosphate phosphohydrolase (alkaline optimum), EC 3.1.3.2, 3.1.3.1
   3 H2O + 7,8-Dihydroneopterin 3'-triphosphate => 3 Phosphate + 2 H+ + Dihydroneopterin  (cytosol)
   Genes: CP063121_1_1285 or CP063121_1_1390 or CP063121_1_1600 or CP063121_1_227 or CP063121_1_358 or CP063121_1_365 or CP063121_1_434 or CP063121_1_895

5. alkaline phosphatase, EC 3.1.3.2, 3.1.3.1
   H2O + ethylphosphate => Phosphate + Ethanol  (cytosol)
   Genes: CP063121_1_1285 or CP063121_1_1390 or CP063121_1_1600 or CP063121_1_227 or CP063121_1_358 or CP063121_1_365 or CP063121_1_434 or CP063121_1_895

Genes: CP063121_1_1285, CP063121_1_1390, CP063121_1_1600, CP063121_1_227, CP063121_1_358, CP063121_1_365, CP063121_1_434, CP063121_1_895